One subsystem of Phycisphaera-mikurensis (paromita98/RECONSTRUCTION-OF-GENOME-SCALE-METABOLIC-MODEL), a genome-scale metabolic model of Phycisphaera mikurensis: 5 reactions and 4 genes.

1. carbonate hydro-lyase (carbon-dioxide-forming), EC 4.2.1.1
   H+ + H2CO3 <-> CO2 + H2O  (cytosol)
   Genes: NC_017080_1_1963276_1964472

2. 3-oxopropanoate:NADP+ oxidoreductase (CoA-malonylating), EC 1.2.1.18
   NADP + CoA + 3-Oxopropanoate <-> H+ + NADPH + Malonyl-CoA  (cytosol)

3. Acetyl-CoA carbon-dioxide ligase, EC 2.1.3.15
   Acetyl-CoA + carboxybiotin -> Malonyl-CoA + BIOT  (cytosol)
   Genes: NC_017080_1_1260797_1259979 and NC_017080_1_654423_653443

4. biotin-carboxyl-carrier-protein:carbon-dioxide ligase (ADP-forming), EC 6.3.4.14
   ATP + H2CO3 + Holo-[carboxylase] -> H+ + ADP + Phosphate + Carboxybiotin-carboxyl-carrier protein  (cytosol)
   Genes: NC_017080_1_2480058_2478727

5. Acetyl-CoA:carbon-dioxide ligase (ADP-forming), EC 2.1.3.15
   Acetyl-CoA + Carboxybiotin-carboxyl-carrier protein -> Malonyl-CoA + Holo-[carboxylase]  (cytosol)
   Genes: NC_017080_1_1260797_1259979 and NC_017080_1_654423_653443

Genes: NC_017080_1_1963276_1964472, NC_017080_1_1260797_1259979, NC_017080_1_654423_653443, NC_017080_1_2480058_2478727

Subsystem: 3-hydroxypropanoate cycle